One subsystem of AGORA2 Helicobacter pylori R055a, a genome-scale metabolic model of Helicobacter pylori R055a, version 2.01: 8 reactions and 8 genes.
Reactions are grouped by the subsystem they have in other AGORA2 strains.

1. Ferrochelatase, Cytosol
   Fe2+ + Protoporphyrin => 2 proton + Protoheme  (cytoplasm)
   Genes: OUQ_RS08215

2. glutamate-1-semialdehyde aminotransferase, EC 5.4.3.8
   L-Glutamate 1-semialdehyde <=> 5-Amino-4-oxopentanoate  (cytoplasm)
   Genes: OUQ_RS04775

3. Porphobilinogen Synthase, EC 4.2.1.24
   2 5-Amino-4-oxopentanoate => 2 Water + proton + Porphobilinogen  (cytoplasm)
   Genes: OUQ_RS04080

4. Hydroxymethylbilane Synthase, EC 2.5.1.61, 4.3.1.8
   Water + 4 Porphobilinogen => Hydroxymethylbilane + 4 Ammonium  (cytoplasm)
   Genes: OUQ_RS04435

5. Uroporphyrinogen-Iii Synthase, EC 4.2.1.75
   Hydroxymethylbilane => Water + Uroporphyrinogen III  (cytoplasm)
   Genes: OUQ_RS09180 or WP_001207030.1

6. Uroporphyrinogen Decarboxylase (Uroporphyrinogen Iii), EC 4.1.1.37
   4 proton + Uroporphyrinogen III => 4 Carbon dioxide + Coproporphyrinogen III  (cytoplasm)
   Genes: OUQ_RS06620

7. Coproporphyrinogen Oxidase (O2 Required), EC 1.3.3.3
   Coproporphyrinogen III + 2 proton + O2 => 2 Carbon dioxide + 2 Water + Protoporphyrinogen IX  (cytoplasm)
   Genes: OUQ_RS09190

8. uroporphyrinogen decarboxylase (uroporphyrinogen I), EC 4.1.1.37
   UroporphyrinogenI + 4 proton => 4 Carbon dioxide + Coproporphyrinogen I  (cytoplasm)
   Genes: OUQ_RS06620

Genes: OUQ_RS09190, OUQ_RS08215, OUQ_RS04775, OUQ_RS04435, OUQ_RS04080, OUQ_RS09180, WP_001207030.1, OUQ_RS06620

Subsystem: Heme synthesis